Reactions with no subsystem in Staphylococcus hominis (part 1 of 2)
Subsystem of 1290.0 (lanl/friendlyNets), a genome-scale metabolic model of Staphylococcus hominis. It holds 264 reactions and 204 genes.

1. palmitoyl-lipoteichoic acid synthesis (n=24), linked, glucose substituted (rxn10298_c0), EC 2.4.1.52
   24 UDP-glucose + Palmitoyllipoteichoic acid (n=24), linked, unsubstituted <-> 24 UDP + Palmitoyllipoteichoic acid (n=24), linked, glucose substituted  (cytosol)
   Genes: QKW66255.1

2. FACOAL160(ISO) (rxn05250_c0), EC 6.2.1.3
   fa6 + ATP + CoA -> AMP + fa6coa + PPi  (cytosol)
   Genes: QKW67912.1

3. (S,S)-Butane-2,3-diol:NAD+ oxidoreductase (rxn02632_c0)
   (S,S)-2,3-Butanediol + NAD <-> (S)-Acetoin + NADH + H+  (cytosol)
   Genes: QKW68264.1

4. DNA replication (rxn13783_c0)
   -> DNA replication  (cytosol)
   Genes: (QKW67377.1 and QKW68099.1 and (QKW68065.1 or QKW67602.1 or QKW66767.1) and QKW66998.1 and (QKW67598.1 or QKW67014.1) and QKW68307.1 and QKW68102.1 and QKW67192.1 and QKW67411.1 and QKW67095.1 and QKW68103.1 and QKW67177.1 and QKW68341.1 and QKW67391.1 and QKW68018.1 and QKW68024.1) or QKW67117.1 or QKW66860.1 or QKW68317.1

5. biomass (bio1)
   0.00719528 Calomide + 0.0251172 Phosphatidylglycerol dioctadecanoyl + 0.0251172 phosphatidylethanolamine dioctadecanoyl + 0.0251172 Stearoylcardiolipin (B. subtilis) + 0.00309563 tcam + 0.00719528 Ca2+ + 0.00719528 Cl- + 0.0116907 dGTP + 0.00719528 S-Adenosyl-L-methionine + 0.409331 Glycine + 0.176189 L-Phenylalanine + RNA transcription + Protein biosynthesis + 0.00719528 Siroheme + 0.161028 L-Proline + 0.00719528 Mn2+ + 0.00719528 Tetrahydrofolate + 0.00719528 FAD + 0.0544956 L-Tryptophan + 0.0151845 TTP + 0.0424026 GTP + 0.00309563 glycerol teichoic acid (n=45), linked, unsubstituted + 0.11104 L-Tyrosine + 0.186842 L-Threonine + 0.00309563 Stearoyllipoteichoic acid (n=24), linked, unsubstituted + 0.267561 L-Alanine + 0.00719528 Sulfate + 0.0261242 CTP + 0.00309563 Stearoyllipoteichoic acid (n=24), linked, glucose substituted + 0.261005 L-Glutamine + 41.2914 ATP + 0.00719528 NADP + 0.056954 L-Cysteine + 0.00719528 Fe2+ + 0.00719528 BIOT + 0.193398 L-Arginine + 0.00719528 Heme + 0.00719528 Putrescine + 0.34746 L-Leucine + 0.00719528 UDP-N-acetylglucosamine + 0.00719528 CoA + 0.00719528 ACP + 0.00719528 Spermidine + 0.00309563 Stearoyllipoteichoic acid (n=24), linked, N-acetyl-D-glucosamine + 0.148326 L-Aspartate + 0.00719528 TPP + 0.00309563 glycerol teichoic acid (n=45), linked, D-ala substituted + 0.00719528 Mg + 0.00309563 Bactoprenyl diphosphate + 0.00719528 NAD + DNA replication + 0.261005 L-Glutamate + 0.00309563 Peptidoglycan polymer (n subunits) + 0.0151845 dATP + 0.00719528 FMN + 0.00719528 K+ + 0.216753 L-Serine + 0.00719528 GSH + 0.00719528 Zn2+ + 0.00719528 Menaquinone 8 + 0.307716 L-Valine + 0.148326 L-Asparagine + 41.257 H+ + 0.00309563 Stearoyllipoteichoic acid (n=24), linked, D-alanine substituted + 0.0819482 L-Histidine + 0.113498 L-Methionine + 0.0116907 dCTP + 0.00719528 Riboflavin + 0.270429 L-Isoleucine + 0.0282247 UTP + 0.00719528 5-Methyltetrahydrofolate + 0.00719528 fe3 + 0.323695 L-Lysine + 0.00719528 10-Formyltetrahydrofolate + 0.00309563 glycerol teichoic acid (n=45), linked, glucose substituted + 0.00719528 Ubiquinone-8 + 0.00719528 Co2+ + 0.00719528 Cu2+ + 0.00719528 Pyridoxal phosphate + 0.00719528 2-Demethylmenaquinone 8 -> 0.00719528 Cobinamide + 0.00719528 Dimethylbenzimidazole + Biomass + 41.2498 Phosphate + 0.00719528 apo-ACP + 41.257 ADP + 0.0123825 Peptidoglycan polymer (n-1 subunits) + 45.354 H2O + 0.184897 PPi  (cytosol)

6. Teichoic acid (glucose substituted) export (rxn10195_c0), EC 3.6.3.40
   Prenol-45n teichoic acid-glucose substituted + Peptidoglycan polymer (n-1 subunits) <-> glycerol teichoic acid (n=45), linked, glucose substituted + H+ + Undecaprenylphosphate  (cytosol)
   Genes: (QKW67864.1 or QKW66882.1) and (QKW68301.1 or QKW68326.1)

7. Teichoic acid (unsubstituted) export (rxn10194_c0), EC 3.6.3.40
   Prenol-45n teichoic acid + Peptidoglycan polymer (n-1 subunits) <-> glycerol teichoic acid (n=45), linked, unsubstituted + H+ + Undecaprenylphosphate  (cytosol)
   Genes: (QKW67864.1 or QKW66882.1) and (QKW68301.1 or QKW68326.1)

8. Teichoic acid (D-alanine substituted) export (rxn10196_c0), EC 3.6.3.40
   Prenol-45n teichoic acid-alanine substituted + Peptidoglycan polymer (n-1 subunits) <-> glycerol teichoic acid (n=45), linked, D-ala substituted + H+ + Undecaprenylphosphate  (cytosol)
   Genes: (QKW67864.1 or QKW66882.1) and (QKW68301.1 or QKW68326.1)

9. Peptidoglycan subunit synthesis (rxn10199_c0)
   Undecaprenyl-diphospho-N-acetylmuramoyl--N-acetylglucosamine-L-ala-D-glu-meso-2-6-diaminopimeloyl-D-ala-D-ala + Peptidoglycan polymer (n-1 subunits) <-> Bactoprenyl diphosphate + Peptidoglycan polymer (n subunits)  (cytosol)
   Genes: QKW66972.1 or QKW67213.1

10. aminopeptidase (rxn12637_c0), EC 3.4.13.18
   gly-asp-L + H2O <-> Glycine + L-Aspartate  (cytosol)
   Genes: QKW66864.1 or QKW67147.1 or QKW67687.1

11. Gly-Phe aminopeptidase (rxn12846_c0), EC 3.4.11.2
   Gly-Phe + H2O <-> L-Phenylalanine + Glycine  (cytosol)
   Genes: QKW66864.1 or QKW67147.1 or QKW67687.1

12. aminopeptidase (rxn12641_c0), EC 3.4.13.18
   L-alanylglycine + H2O <-> L-Alanine + Glycine  (cytosol)
   Genes: QKW66864.1 or QKW67147.1 or QKW67687.1

13. Gly-Try aminopeptidase (rxn12847_c0), EC 3.4.11.2
   Gly-Tyr + H2O <-> L-Tyrosine + Glycine  (cytosol)
   Genes: QKW66864.1 or QKW67147.1 or QKW67687.1

14. aminopeptidase (rxn12646_c0), EC 3.4.13.18
   Gly-Gln + H2O <-> Glycine + L-Glutamine  (cytosol)
   Genes: QKW66864.1 or QKW67147.1 or QKW67687.1

15. Gly-Cys aminopeptidase (rxn12844_c0), EC 3.4.11.2
   Gly-Cys + H2O <-> Glycine + L-Cysteine  (cytosol)
   Genes: QKW66864.1 or QKW67147.1 or QKW67687.1

16. methionyl aminopeptidase (rxn12634_c0)
   gly-glu-L + H2O <-> L-Glutamate + Glycine  (cytosol)
   Genes: QKW66864.1 or QKW67147.1 or QKW67687.1

17. 10-Formyltetrahydrofolate:L-glutamate ligase (ADP-forming) (rxn01210_c0), EC 6.3.2.12, 6.3.2.17
   10-Formyltetrahydrofolate + ATP + L-Glutamate -> 10-Formyl-THF-L-glutamate + ADP + Phosphate + H+  (cytosol)
   Genes: QKW67034.1 and QKW67034.1

18. methionyl aminopeptidase (rxn12640_c0)
   ala-L-glu-L + H2O <-> L-Glutamate + L-Alanine  (cytosol)
   Genes: QKW66864.1 or QKW67147.1 or QKW67687.1

19. methionyl aminopeptidase (rxn12644_c0)
   ala-L-Thr-L + H2O <-> L-Threonine + L-Alanine  (cytosol)
   Genes: QKW66864.1 or QKW67147.1 or QKW67687.1

20. aminopeptidase (rxn12639_c0), EC 3.4.13.18
   Ala-Gln + H2O <-> L-Alanine + L-Glutamine  (cytosol)
   Genes: QKW66864.1 or QKW67147.1 or QKW67687.1

21. aminopeptidase (rxn12633_c0), EC 3.4.13.18
   ala-L-asp-L + H2O <-> L-Alanine + L-Aspartate  (cytosol)
   Genes: QKW66864.1 or QKW67147.1 or QKW67687.1

22. aminopeptidase (rxn12642_c0), EC 3.4.13.18
   Ala-His + H2O <-> L-Histidine + L-Alanine  (cytosol)
   Genes: QKW66864.1 or QKW67147.1 or QKW67687.1

23. methionyl aminopeptidase (rxn12636_c0)
   met-L-ala-L + H2O + H+ <-> L-Alanine + L-Methionine  (cytosol)
   Genes: QKW66864.1 or QKW67147.1 or QKW67687.1

24. L-methionine:thioredoxin-disulfide S-oxidoreductase [L-methionine (R)-S-oxide-forming] (rxn07439_c0), EC 1.8.4.14
   H2O + L-Methionine + trdox <-> L-Methionine (R)-S-oxide + trdrd  (cytosol)
   Genes: QKW66983.1

25. O3-acetyl-L-serine:thiosulfate 2-amino-2-carboxyethyltransferase (reducing, L-cysteine-forming) (rxn05733_c0), EC 2.5.1.47, 2.5.1.49
   H2S2O3 + trdrd + O-Acetyl-L-serine -> Acetate + Sulfite + trdox + H+ + L-Cysteine  (cytosol)
   Genes: QKW67991.1

26. O-Succinyl-L-homoserine succinate-lyase (adding cysteine) (rxn01816_c0), EC 2.5.1.48
   Succinate + H+ + Cystathionine <-> L-Cysteine + O-Succinyl-L-homoserine  (cytosol)
   Genes: QKW68072.1

27. peptide-methionine:thioredoxin-disulfide S-oxidoreductase (rxn07438_c0), EC 1.8.4.12
   Peptide-L-methionine + H2O + trdox <-> Peptide-L-methionine (R)-S-oxide + trdrd  (cytosol)
   Genes: QKW67231.1

28. AMP,sulfite:thioredoxin-disulfide oxidoreductase(adenosine-5'-phosphosulfate-forming) (rxn05256_c0), EC 1.8.4.10
   APS + trdrd -> AMP + H+ + Sulfite + trdox  (cytosol)
   Genes: QKW66307.1

29. hydrogen peroxide reductase (thioredoxin) (rxn09296_c0), EC 1.11.1.-
   H2O2 + trdrd -> 2 H2O + trdox  (cytosol)
   Genes: QKW66889.1

30. aminopeptidase (rxn12635_c0), EC 3.4.13.18
   Gly-Met + H2O <-> Glycine + L-Methionine  (cytosol)
   Genes: QKW66864.1 or QKW67147.1 or QKW67687.1

31. Gly-Leu aminopeptidase (rxn12845_c0), EC 3.4.11.2
   Gly-Leu + H2O <-> Glycine + L-Leucine  (cytosol)
   Genes: QKW66864.1 or QKW67147.1 or QKW67687.1

32. methionyl aminopeptidase (rxn12645_c0)
   gly-asn-L + H2O <-> Glycine + L-Asparagine  (cytosol)
   Genes: QKW66864.1 or QKW67147.1 or QKW67687.1

33. O-Succinylbenzoyl-CoA 1,4-dihydroxy-2-naphthoate-lyase (rxn02898_c0), EC 4.1.3.36
   Succinylbenzoyl-CoA -> CoA + 1-4-Dihydroxy-2-naphthoate  (cytosol)
   Genes: QKW67549.1

34. Lysophospholipase L1 (2-acylglycerophosphoethanolamine, n-C16:1) (periplasm) (rxn08807_c0), EC 3.1.1.5
   1-Acyl-sn-glycero-3-phosphoethanolamine hexadec-9-enoyl + H2O <-> Glycerophosphoethanolamine + hexadecenoate + H+  (cytosol)
   Genes: QKW67326.1 or QKW66944.1

35. Lysophospholipase L2 (2-acylglycerophosphoethanolamine, n-C12:0) (rxn08838_c0), EC 3.1.1.5
   2-Acyl-sn-glycero-3-phosphoethanolamine dodecanoyl + H2O <-> H+ + Glycerophosphoethanolamine + ddca  (cytosol)
   Genes: QKW67326.1 or QKW66944.1

36. Lysophospholipase L1 (2-acylglycerophosphoethanolamine, n-C18:1) (periplasm) (rxn08809_c0), EC 3.1.1.5
   L-2-Lysophosphatidylethanolamine + H2O <-> H+ + Glycerophosphoethanolamine + octadecenoate  (cytosol)
   Genes: QKW67326.1 or QKW66944.1

37. Lysophospholipase L2 (2-acylglycerophosphoethanolamine, n-C16:0) (rxn08841_c0), EC 3.1.1.5
   2-Acyl-sn-glycero-3-phosphoethanolamine (n-C16:0) + H2O <-> Palmitate + H+ + Glycerophosphoethanolamine  (cytosol)
   Genes: QKW67326.1 or QKW66944.1

38. Lysophospholipase L1 (2-acylglycerophosphotidate, n-C16:0) (periplasm) (rxn08799_c0), EC 3.1.1.5
   1-hexadecanoyl-sn-glycerol 3-phosphate + H2O <-> 2 H+ + Glycerol-3-phosphate + Palmitate  (cytosol)
   Genes: QKW67326.1 or QKW66944.1

39. isopentadecanoyl-CDPdiacylglycerol:sn-glycerol-3-phosphate 3-phosphatidyltransferase (rxn10262_c0), EC 2.7.8.5
   Glycerol-3-phosphate + CDP-1,2-diisopentadecanoylglycerol <-> Diisopentadecanoylphosphatidylglycerophosphate + CMP  (cytosol)
   Genes: QKW67345.1

40. Lysophospholipase L2 (2-acylglycerophosphotidate, n-C12:0) (rxn08817_c0), EC 3.1.1.5
   2-dodecanoyl-sn-glycerol 3-phosphate + H2O <-> ddca + 2 H+ + Glycerol-3-phosphate  (cytosol)
   Genes: QKW67326.1 or QKW66944.1

41. Lysophospholipase L1 (2-acylglycerophosphotidate, n-C12:0) (periplasm) (rxn08796_c0), EC 3.1.1.5
   1-dodecanoyl-sn-glycerol 3-phosphate + H2O <-> H+ + Glycerol-3-phosphate + ddca  (cytosol)
   Genes: QKW67326.1 or QKW66944.1

42. Lysophospholipase L2 (2-acylglycerophosphotidate, n-C18:1) (rxn08823_c0), EC 3.1.1.5
   2-octadec-11-enoyl-sn-glycerol 3-phosphate + H2O <-> octadecenoate + 2 H+ + Glycerol-3-phosphate  (cytosol)
   Genes: QKW67326.1 or QKW66944.1

43. Lysophospholipase L1 (2-acylglycerophosphotidate, n-C18:1) (periplasm) (rxn08802_c0), EC 3.1.1.5
   1-octadec-11-enoyl-sn-glycerol 3-phosphate + H2O <-> 2 H+ + Glycerol-3-phosphate + octadecenoate  (cytosol)
   Genes: QKW67326.1 or QKW66944.1

44. anteisopentadecanoyl-CDPdiacylglycerol:sn-glycerol-3-phosphate 3-phosphatidyltransferase (rxn10263_c0), EC 2.7.8.5
   CDP-1,2-dianteisopentadecanoylglycerol + Glycerol-3-phosphate <-> Dianteisopentadecanoylphosphatidylglycerophosphate + CMP  (cytosol)
   Genes: QKW67345.1

45. Phosphatidylglycerol synthase (n-C16:0) (rxn09111_c0), EC 2.7.8.5
   CDP-1,2-dihexadecanoylglycerol + Glycerol-3-phosphate <-> Phosphatidylglycerophosphate dihexadecanoyl + CMP  (cytosol)
   Genes: QKW67345.1

46. Phosphatidylglycerol synthase (n-C18:1) (rxn09114_c0), EC 2.7.8.5
   CDP-1,2-dioctadec-11-enoylglycerol + Glycerol-3-phosphate <-> Phosphatidylglycerophosphate dioctadec-11-enoyl + CMP  (cytosol)
   Genes: QKW67345.1

47. Lysophospholipase L2 (2-acylglycerophosphotidate, n-C18:0) (rxn08822_c0), EC 3.1.1.5
   2-octadecanoyl-sn-glycerol 3-phosphate + H2O <-> ocdca + 2 H+ + Glycerol-3-phosphate  (cytosol)
   Genes: QKW67326.1 or QKW66944.1

48. Lysophospholipase L1 (2-acylglycerophosphotidate, n-C18:0) (periplasm) (rxn08801_c0), EC 3.1.1.5
   1-octadecanoyl-sn-glycerol 3-phosphate + H2O <-> H+ + Glycerol-3-phosphate + ocdca  (cytosol)
   Genes: QKW67326.1 or QKW66944.1

49. isohexadecanoyl-CDPdiacylglycerol:sn-glycerol-3-phosphate 3-phosphatidyltransferase (rxn10264_c0), EC 2.7.8.5
   Glycerol-3-phosphate + CDP-1,2-diisohexadecanoylglycerol <-> Diisohexadecanoylphosphatidylglycerophosphate + CMP  (cytosol)
   Genes: QKW67345.1

50. Lysophospholipase L2 (2-acylglycerophosphotidate, n-C16:1) (rxn08821_c0), EC 3.1.1.5
   2-hexadec-9-enoyl-sn-glycerol 3-phosphate + H2O <-> 2 H+ + Glycerol-3-phosphate + hexadecenoate  (cytosol)
   Genes: QKW67326.1 or QKW66944.1

51. glycerol-3-phosphate acyltransferase (C12:0) (rxn08546_c0), EC 2.3.1.15
   Glycerol-3-phosphate + Dodecanoyl-ACP -> ACP + 1-dodecanoyl-sn-glycerol 3-phosphate  (cytosol)
   Genes: QKW67392.1

52. acyl-[acyl-carrier-protein] synthetase  (n-C16:1) (rxn08017_c0), EC 6.2.1.20
   ATP + ACP + hexadecenoate -> Hexadecenoyl-ACP + PPi + AMP + 2 H+  (cytosol)
   Genes: QKW67392.1

53. laurate-[acyl-carrier-protein] ligase (rxn08020_c0), EC 6.2.1.20
   ATP + ddca + ACP -> PPi + AMP + H+ + Dodecanoyl-ACP  (cytosol)
   Genes: QKW67392.1

54. acyl-[acyl-carrier-protein] synthetase  (n-C14:1) (rxn08015_c0), EC 6.2.1.20
   ATP + ACP + tetradecenoate -> PPi + AMP + 2 H+ + Tetradecenoyl-ACP  (cytosol)
   Genes: QKW67392.1

55. glycerol-3-phosphate acyltransferase (C14:1) (rxn08548_c0), EC 2.3.1.15
   Tetradecenoyl-ACP + 2 H+ + Glycerol-3-phosphate -> ACP + 1-tetradec-7-enoyl-sn-glycerol 3-phosphate  (cytosol)
   Genes: QKW67392.1

56. Lysophospholipase L1 (2-acylglycerophosphotidate, n-C14:1) (periplasm) (rxn08798_c0), EC 3.1.1.5
   1-tetradec-7-enoyl-sn-glycerol 3-phosphate + H2O -> tetradecenoate + 2 H+ + Glycerol-3-phosphate  (cytosol)
   Genes: QKW67326.1 or QKW66944.1

57. glycerol-3-phosphate dehydrogenase (menaquinone-8) (rxn08557_c0), EC 1.1.99.5
   Glycerol-3-phosphate + Menaquinone 8 -> Glycerone-phosphate + Menaquinol 8  (cytosol)
   Genes: QKW67327.1

58. Glycerone phosphate phosphohydrolase (alkaline optimum) (rxn00743_c0), EC 3.1.3.1, 3.1.3.2
   H2O + Glycerone-phosphate -> Phosphate + Glycerone  (cytosol)
   Genes: QKW66294.1

59. fumarate reductase (rxn08527_c0), EC 1.3.99.1
   Fumarate + Menaquinol 8 <-> Succinate + Menaquinone 8  (cytosol)
   Genes: QKW67462.1

60. fumarate reductase (rxn08528_c0), EC 1.3.99.1
   Fumarate + 2-Demethylmenaquinol 8 <-> Succinate + 2-Demethylmenaquinone 8  (cytosol)
   Genes: QKW67462.1

61. quinone reductase (rxn08976_c0), EC 1.6.5.2, 1.6.5.3
   2-Demethylmenaquinone 8 + NADH + H+ -> NAD + 2-Demethylmenaquinol 8  (cytosol)
   Genes: QKW68046.1 or QKW67688.1

62. NADH dehydrogenase (menaquinone-8 & 0 protons) (rxn08971_c0), EC 1.6.5.3
   Menaquinone 8 + NADH + H+ -> Menaquinol 8 + NAD  (cytosol)
   Genes: QKW68046.1 or QKW67688.1

63. dihydroorotic acid (menaquinone-8) (rxn08336_c0), EC 1.3.3.1
   S-Dihydroorotate + Menaquinone 8 -> Orotate + Menaquinol 8  (cytosol)
   Genes: QKW66340.1

64. Malate dehydrogenase (menaquinone 8 as acceptor) (rxn08901_c0), EC 1.1.99.16
   L-Malate + Menaquinone 8 -> Oxaloacetate + Menaquinol 8  (cytosol)
   Genes: QKW66326.1 or QKW66543.1

65. L-Lactate dehydrogenase (menaquinone) (rxn08793_c0), EC 1.1.2.3
   L-Lactate + Menaquinone 8 -> Pyruvate + Menaquinol 8  (cytosol)
   Genes: QKW66384.1

66. UTP:pyruvate 2-O-phosphotransferase (rxn00460_c0), EC 2.7.1.40
   UTP + Pyruvate -> UDP + Phosphoenolpyruvate + H+  (cytosol)
   Genes: QKW67002.1

67. CTP:pyruvate 2-O-phosphotransferase (rxn00411_c0), EC 2.7.1.40
   Pyruvate + CTP -> Phosphoenolpyruvate + H+ + CDP  (cytosol)
   Genes: QKW67002.1

68. 2-Acetolactate pyruvate-lyase (carboxylating) (rxn02185_c0), EC 2.2.1.6
   Pyruvate + 2-Hydroxyethyl-ThPP -> TPP + ALCTT  (cytosol)

69. (S)-2-Aceto-2-hydroxybutanoate pyruvate-lyase (carboxylating) (rxn03194_c0), EC 2.2.1.6
   2-Oxobutyrate + 2-Hydroxyethyl-ThPP <-> TPP + 2-Aceto-2-hydroxybutanoate  (cytosol)
   Genes: QKW66801.1 and QKW66802.1

70. pyruvate carboxylase (rxn11274_c0)
   H2O + ATP + CO2 + Pyruvate -> ADP + Phosphate + Oxaloacetate + 2 H+  (cytosol)

71. Phosphatidylglycerol synthase (n-C18:0) (rxn09113_c0), EC 2.7.8.5
   Glycerol-3-phosphate + CDP-1,2-dioctadecanoylglycerol <-> Phosphatidylglycerophosphate dioctadecanoyl + CMP  (cytosol)
   Genes: QKW67345.1

72. phosphatidylglycerol phosphate phosphatase (n-C18:0) (rxn09106_c0), EC 3.1.3.27
   H2O + Phosphatidylglycerophosphate dioctadecanoyl -> Phosphate + H+ + Phosphatidylglycerol dioctadecanoyl  (cytosol)

73. stearoyl-cardiolipin synthase (rxn10336_c0)
   2 Phosphatidylglycerol dioctadecanoyl -> Glycerol + Stearoylcardiolipin (B. subtilis)  (cytosol)

74. Lysophospholipase L2 (2-acylglycerophosphotidate, n-C16:0) (rxn08820_c0), EC 3.1.1.5
   2-hexadecanoyl-sn-glycerol 3-phosphate + H2O <-> 2 H+ + Glycerol-3-phosphate + Palmitate  (cytosol)
   Genes: QKW67326.1 or QKW66944.1

75. Phosphatidylglycerol synthase (n-C14:1) (rxn09110_c0), EC 2.7.8.5
   Glycerol-3-phosphate + CDP-1,2-ditetradec-7-enoylglycerol <-> Phosphatidylglycerophosphate ditetradec-7-enoyl + CMP  (cytosol)
   Genes: QKW67345.1

76. Lysophospholipase L2 (2-acylglycerophosphotidate, n-C14:0) (rxn08818_c0), EC 3.1.1.5
   2-tetradecanoyl-sn-glycerol 3-phosphate + H2O <-> 2 H+ + Glycerol-3-phosphate + Myristic acid  (cytosol)
   Genes: QKW67326.1 or QKW66944.1

77. Glycerophosphodiester phosphodiesterase (Glycerophosphoserine) (rxn08668_c0), EC 3.1.4.46
   Glycerophosphoserine + H2O <-> L-Serine + H+ + Glycerol-3-phosphate  (cytosol)
   Genes: QKW66981.1 or QKW67480.1 or QKW68121.1

78. L-Serine hydro-lyase (adding homocysteine) (rxn00953_c0), EC 4.2.1.22
   L-Serine + Homocysteine <-> Cystathionine + H2O  (cytosol)
   Genes: QKW68039.1

79. Cystathionine L-homocysteine-lyase (deaminating) (rxn00950_c0), EC 4.4.1.8
   H2O + Cystathionine -> NH3 + Pyruvate + Homocysteine  (cytosol)
   Genes: QKW68073.1

80. Phosphatidylserine syntase (n-C18:0) (rxn09210_c0), EC 2.7.8.8
   L-Serine + CDP-1,2-dioctadecanoylglycerol -> CMP + 2 H+ + phosphatidylserine dioctadecanoyl  (cytosol)

81. Phosphatidylserine decarboxylase (n-C18:0) (rxn09202_c0), EC 4.1.1.65
   phosphatidylserine dioctadecanoyl + 2 H+ -> CO2 + phosphatidylethanolamine dioctadecanoyl  (cytosol)

82. anteisoheptadecanoyl-CDPdiacylglycerol:sn-glycerol-3-phosphate 3-phosphatidyltransferase (rxn10260_c0), EC 2.7.8.5
   Glycerol-3-phosphate + CDP-1,2-dianteisoheptadecanoylglycerol <-> Dianteisoheptadecanoylphosphatidylglycerophosphate + CMP  (cytosol)
   Genes: QKW67345.1

83. Phosphatidylglycerol synthase (n-C14:0) (rxn09109_c0), EC 2.7.8.5
   CDP-1,2-ditetradecanoylglycerol + Glycerol-3-phosphate <-> Phosphatidylglycerophosphate ditetradecanoyl + CMP  (cytosol)
   Genes: QKW67345.1

84. isoheptadecanoyl-CDPdiacylglycerol:sn-glycerol-3-phosphate 3-phosphatidyltransferase (rxn10259_c0), EC 2.7.8.5
   CDP-1,2-diisoheptadecanoylglycerol + Glycerol-3-phosphate <-> Diisoheptadecanoylphosphatidylglycerophosphate + CMP  (cytosol)
   Genes: QKW67345.1

85. glycerol-3-phosphate acyltransferase (C16:0) (rxn08549_c0), EC 2.3.1.15
   Palmitoyl-ACP + 2 H+ + Glycerol-3-phosphate -> ACP + 1-hexadecanoyl-sn-glycerol 3-phosphate  (cytosol)
   Genes: QKW67392.1

86. Lysophospholipase L1 (2-acylglycerophosphotidate, n-C16:1) (periplasm) (rxn08800_c0), EC 3.1.1.5
   1-hexadec-9-enoyl-sn-glycerol 3-phosphate + H2O <-> 2 H+ + Glycerol-3-phosphate + hexadecenoate  (cytosol)
   Genes: QKW67326.1 or QKW66944.1

87. isotetradecanoyl-CDPdiacylglycerol:sn-glycerol-3-phosphate 3-phosphatidyltransferase (rxn10261_c0), EC 2.7.8.5
   Glycerol-3-phosphate + CDP-1,2-diisotetradecanoylglycerol <-> Diisotetradecanoylphosphatidylglycerophosphate + CMP  (cytosol)
   Genes: QKW67345.1

88. Lysophospholipase L1 (2-acylglycerophosphotidate, n-C14:0) (periplasm) (rxn08797_c0), EC 3.1.1.5
   1-tetradecanoyl-sn-glycerol 3-phosphate + H2O <-> H+ + Glycerol-3-phosphate + Myristic acid  (cytosol)
   Genes: QKW67326.1 or QKW66944.1

89. Phosphatidylglycerol synthase (n-C12:0) (rxn09108_c0), EC 2.7.8.5
   Glycerol-3-phosphate + CDP-1,2-didodecanoylglycerol <-> Phosphatidylglycerophosphate didodecanoyl + CMP  (cytosol)
   Genes: QKW67345.1

90. Phosphatidylglycerol synthase (n-C16:1) (rxn09112_c0), EC 2.7.8.5
   Glycerol-3-phosphate + CDP-1,2-dihexadec-9-enoylglycerol <-> Phosphatidylglycerophosphate dihexadec-9-enoyl + CMP  (cytosol)
   Genes: QKW67345.1

91. Lysophospholipase L2 (2-acylglycerophosphoethanolamine, n-C14:0) (rxn08839_c0), EC 3.1.1.5
   2-Acyl-sn-glycero-3-phosphoethanolamine tetradecanoyl + H2O <-> Myristic acid + H+ + Glycerophosphoethanolamine  (cytosol)
   Genes: QKW67326.1 or QKW66944.1

92. Lysophospholipase L2 (2-acylglycerophosphoethanolamine, n-C18:1) (rxn08844_c0), EC 3.1.1.5
   2-Acyl-sn-glycero-3-phosphoethanolamine octadec-11-enoyl + H2O <-> H+ + Glycerophosphoethanolamine + octadecenoate  (cytosol)
   Genes: QKW67326.1 or QKW66944.1

93. Lysophospholipase L2 (2-acylglycerophosphoethanolamine, n-C18:0) (rxn08843_c0), EC 3.1.1.5
   2-Acyl-sn-glycero-3-phosphoethanolamine (n-C18:0) + H2O <-> H+ + Glycerophosphoethanolamine + ocdca  (cytosol)
   Genes: QKW67326.1 or QKW66944.1

94. Lysophospholipase L1 (2-acylglycerophosphoethanolamine, n-C14:0) (periplasm) (rxn08804_c0), EC 3.1.1.5
   1-Acyl-sn-glycero-3-phosphoethanolamine tetradecanoyl + H2O <-> H+ + Glycerophosphoethanolamine + Myristic acid  (cytosol)
   Genes: QKW67326.1 or QKW66944.1

95. Lysophospholipase L1 (2-acylglycerophosphoethanolamine, n-C12:0) (periplasm) (rxn08803_c0), EC 3.1.1.5
   1-Acyl-sn-glycero-3-phosphoethanolamine dodecanoyl + H2O <-> H+ + Glycerophosphoethanolamine + ddca  (cytosol)
   Genes: QKW67326.1 or QKW66944.1

96. Lysophospholipase L1 (2-acylglycerophosphoethanolamine, n-C16:0) (periplasm) (rxn08806_c0), EC 3.1.1.5
   1-Acyl-sn-glycero-3-phosphoethanolamine hexadecanoyl + H2O <-> H+ + Palmitate + Glycerophosphoethanolamine  (cytosol)
   Genes: QKW67326.1 or QKW66944.1

97. Lysophospholipase L1 (2-acylglycerophosphoglycerol, n-C16:0) (periplasm) (rxn08813_c0), EC 3.1.1.5
   1-Acyl-sn-glycero-3-phosphoglycerol hexadecanoyl + H2O <-> H+ + Palmitate + Glycerophosphoglycerol  (cytosol)
   Genes: QKW67326.1 or QKW66944.1

98. Lysophospholipase L2 (2-acylglycerophosphoglycerol, n-C16:0) (rxn08848_c0), EC 3.1.1.5
   2-Acyl-sn-glycero-3-phosphoglycerol hexadecanoyl + H2O <-> H+ + Palmitate + Glycerophosphoglycerol  (cytosol)
   Genes: QKW67326.1 or QKW66944.1

99. Glycerophosphodiester phosphodiesterase (Glycerophosphoglycerol) (rxn08669_c0), EC 3.1.4.46
   Glycerophosphoglycerol + H2O -> Glycerol + H+ + Glycerol-3-phosphate  (cytosol)
   Genes: QKW66981.1 or QKW67480.1 or QKW68121.1

100. Lysophospholipase L1 (2-acylglycerophosphoglycerol, n-C16:1) (periplasm) (rxn08814_c0), EC 3.1.1.5
   1-Acyl-sn-glycero-3-phosphoglycerol hexadec-9-enoyl + H2O <-> H+ + Glycerophosphoglycerol + hexadecenoate  (cytosol)
   Genes: QKW67326.1 or QKW66944.1

101. Lysophospholipase L2 (2-acylglycerophosphoglycerol, n-C12:0) (rxn08845_c0), EC 3.1.1.5
   2-Acyl-sn-glycero-3-phosphoglycerol dodecanoyl + H2O <-> H+ + ddca + Glycerophosphoglycerol  (cytosol)
   Genes: QKW67326.1 or QKW66944.1

102. Lysophospholipase L1 (2-acylglycerophosphoglycerol, n-C12:0) (periplasm) (rxn08810_c0), EC 3.1.1.5
   1-Acyl-sn-glycero-3-phosphoglycerol dodecanoyl + H2O <-> H+ + ddca + Glycerophosphoglycerol  (cytosol)
   Genes: QKW67326.1 or QKW66944.1

103. Lysophospholipase L1 (2-acylglycerophosphoglycerol, n-C18:0) (periplasm) (rxn08815_c0), EC 3.1.1.5
   1-Acyl-sn-glycero-3-phosphoglycerol octadecanoyl + H2O <-> H+ + ocdca + Glycerophosphoglycerol  (cytosol)
   Genes: QKW67326.1 or QKW66944.1

104. Lysophospholipase L2 (2-acylglycerophosphoglycerol, n-C18:0) (rxn08850_c0), EC 3.1.1.5
   2-Acyl-sn-glycero-3-phosphoglycerol octadecanoyl + H2O <-> H+ + ocdca + Glycerophosphoglycerol  (cytosol)
   Genes: QKW67326.1 or QKW66944.1

105. Lysophospholipase L1 (2-acylglycerophosphoglycerol, n-C14:1) (periplasm) (rxn08812_c0), EC 3.1.1.5
   1-Acyl-sn-glycero-3-phosphoglycerol tetradec-7-enoyl + H2O <-> H+ + Glycerophosphoglycerol + tetradecenoate  (cytosol)
   Genes: QKW67326.1 or QKW66944.1

106. Lysophospholipase L2 (2-acylglycerophosphoglycerol, n-C14:0) (rxn08846_c0), EC 3.1.1.5
   2-Acyl-sn-glycero-3-phosphoglycerol tetradecanoyl + H2O <-> H+ + Glycerophosphoglycerol + Myristic acid  (cytosol)
   Genes: QKW67326.1 or QKW66944.1

107. Lysophospholipase L2 (2-acylglycerophosphoglycerol, n-C18:1) (rxn08851_c0), EC 3.1.1.5
   2-Acyl-sn-glycero-3-phosphoglycerol octadec-11-enoyl + H2O <-> H+ + Glycerophosphoglycerol + octadecenoate  (cytosol)
   Genes: QKW67326.1 or QKW66944.1

108. Lysophospholipase L1 (2-acylglycerophosphoglycerol, n-C14:0) (periplasm) (rxn08811_c0), EC 3.1.1.5
   1-Acyl-sn-glycero-3-phosphoglycerol tetradecanoyl + H2O <-> H+ + Glycerophosphoglycerol + Myristic acid  (cytosol)
   Genes: QKW67326.1 or QKW66944.1

109. Lysophospholipase L1 (2-acylglycerophosphoglycerol, n-C18:1) (periplasm) (rxn08816_c0), EC 3.1.1.5
   1-Acyl-sn-glycero-3-phosphoglycerol octadec-11-enoyl + H2O <-> H+ + Glycerophosphoglycerol + octadecenoate  (cytosol)
   Genes: QKW67326.1 or QKW66944.1

110. Lysophospholipase L2 (2-acylglycerophosphoglycerol, n-C16:1) (rxn08849_c0), EC 3.1.1.5
   2-Acyl-sn-glycero-3-phosphoglycerol hexadec-9-enoyl + H2O <-> H+ + Glycerophosphoglycerol + hexadecenoate  (cytosol)
   Genes: QKW67326.1 or QKW66944.1

111. fatty-acid--CoA ligase (hexadecenoate), peroxisomal (rxn09450_c0)
   ATP + CoA + hexadecenoate -> Hexadecenoyl-CoA + PPi + AMP  (cytosol)
   Genes: QKW67912.1

112. Lysophospholipase L2 (2-acylglycerophosphoethanolamine, n-C16:1) (rxn08842_c0), EC 3.1.1.5
   2-Acyl-sn-glycero-3-phosphoethanolamine hexadec-9-enoyl + H2O <-> H+ + Glycerophosphoethanolamine + hexadecenoate  (cytosol)
   Genes: QKW67326.1 or QKW66944.1

113. Lysophospholipase L1 (2-acylglycerophosphoethanolamine, n-C14:1) (periplasm) (rxn08805_c0), EC 3.1.1.5
   1-Acyl-sn-glycero-3-phosphoethanolamine tetradec-7-enoyl + H2O <-> H+ + Glycerophosphoethanolamine + tetradecenoate  (cytosol)
   Genes: QKW67326.1 or QKW66944.1

114. fatty-acid--CoA ligase (octadecenoate) (rxn09448_c0)
   ATP + CoA + octadecenoate -> Octadecenoyl-CoA + PPi + AMP  (cytosol)
   Genes: QKW67912.1

115. succinate dehyrdogenase (rxn10126_c0)
   FADH2 + Ubiquinone-8 -> FAD + H+ + Ubiquinol-8  (cytosol)
   Genes: QKW67462.1

116. 15-methyl-trans-hexa-dec-2-enoyl-ACP:NAD+ oxidoreductase (A-specific) (rxn05444_c0), EC 1.3.1.0
   15-methyl-trans-hexa-dec-2-enoyl-ACP + NADH + H+ -> 15-methyl-hexa-decanoyl-ACP + NAD  (cytosol)
   Genes: QKW67632.1

117. 12-methyl-3-hydroxy-tetra-decanoyl-ACP hydro-lyase (rxn05377_c0), EC 4.2.1.0
   12-methyl-3-hydroxy-tetra-decanoyl-ACP <-> 12-methyl-trans-tetra-dec-2-enoyl-ACP + H2O  (cytosol)
   Genes: QKW66765.1

118. 12-methyl-trans-tetra-dec-2-enoyl-ACP:NAD+ oxidoreductase (A-specific) (rxn05437_c0), EC 1.3.1.0
   NADH + H+ + 12-methyl-trans-tetra-dec-2-enoyl-ACP -> 12-methyl-tetra-decanoyl-ACP + NAD  (cytosol)
   Genes: QKW67632.1

119. Methyltransferase (rxn11944_c0), EC 2.1.1.-
   S-Adenosyl-L-methionine + Tetrahydropteroyltri-L-glutamate -> S-Adenosyl-homocysteine + 5-Methyltetrahydropteroyltri-L-glutamate + H+  (cytosol)
   Genes: QKW68075.1

120. diacylglycerol kinase (n-C14:1) (rxn08296_c0), EC 2.7.1.107
   1,2-Diacyl-sn-glycerol ditetradec-7-enoyl + ATP -> 1,2-ditetradec-7-enoyl-sn-glycerol 3-phosphate + ADP  (cytosol)
   Genes: QKW68304.1

121. CDP-diacylglycerol synthetase (n-C14:1) (rxn08308_c0), EC 2.7.7.41
   CTP + 1,2-ditetradec-7-enoyl-sn-glycerol 3-phosphate -> CDP-1,2-ditetradec-7-enoylglycerol + PPi + H+  (cytosol)
   Genes: QKW67366.1

122. anteisoheptadecanoyl-Diacylglycerol kinase (rxn10254_c0), EC 2.7.1.107
   1,2-Dianteisoheptadecanoyl-sn-glycerol + ATP <-> 1,2-dianteisoheptadecanoyl-sn-glycerol 3-phosphate + ADP  (cytosol)
   Genes: QKW68304.1

123. anteisoheptadecanoyl-phosphatidate cytidylyltransferase (rxn10221_c0), EC 2.7.7.41
   CTP + 1,2-dianteisoheptadecanoyl-sn-glycerol 3-phosphate -> CDP-1,2-dianteisoheptadecanoylglycerol + PPi + H+  (cytosol)
   Genes: QKW67366.1

124. 7-methyl-3-hydroxy-octanoyl-ACP hydro-lyase (rxn05390_c0), EC 4.2.1.0
   7-methyl-3-hydroxy-octanoyl-ACP <-> H2O + 7-methyl-trans-oct-2-enoyl-ACP  (cytosol)
   Genes: QKW66765.1

125. 7-methyl-trans-oct-2-enoyl-ACP:NAD+ oxidoreductase (A-specific) (rxn05440_c0), EC 1.3.1.0
   NADH + 7-methyl-trans-oct-2-enoyl-ACP + H+ -> NAD + 7-methyl-octanoyl-ACP  (cytosol)
   Genes: QKW67632.1

126. (S)-Malate:oxygen oxidoreductase (rxn00264_c0), EC 1.1.3.3
   O2 + L-Malate -> H2O2 + Oxaloacetate  (cytosol)
   Genes: QKW66326.1 or QKW66543.1

127. NAD kinase (dTTP) (rxn10060_c0), EC 2.7.1.23
   TTP + NAD -> dTDP + NADP + H+  (cytosol)
   Genes: QKW67636.1

128. palmitoyl-lipoteichoic acid synthesis (n=24), linked, N-acetylglucosamine substituted (rxn10307_c0), EC 2.7.8.-
   24 UDP-N-acetylglucosamine + Palmitoyllipoteichoic acid (n=24), linked, unsubstituted <-> Palmitoyllipoteichoic acid (n=24), linked, N-acetyl-D-glucosamine + 24 UDP  (cytosol)
   Genes: QKW67772.1

129. methionyl aminopeptidase (rxn12638_c0)
   gly-pro-L + H2O -> Glycine + L-Proline  (cytosol)
   Genes: QKW66864.1 or QKW67147.1 or QKW67687.1

130. proline oxidase (rxn13741_c0), EC 1.5.1.2
   L-Proline + Ubiquinone-8 -> H+ + 1-Pyrroline-5-carboxylate + Ubiquinol-8  (cytosol)
   Genes: QKW66943.1

131. FACOAL150(anteiso) (rxn05248_c0), EC 6.2.1.3
   fa4 + ATP + CoA -> fa4coa + PPi + AMP  (cytosol)
   Genes: QKW67912.1

132. lactate oxidation (rxn08792_c0), EC 1.1.2.3
   L-Lactate + Ubiquinone-8 -> Pyruvate + Ubiquinol-8  (cytosol)
   Genes: QKW66384.1

133. isopentadecanoyl-Diacylglycerol kinase (rxn10256_c0), EC 2.7.1.107
   1,2-Diisopentadecanoyl-sn-glycerol + ATP <-> 1,2-diisopentadecanoyl-sn-glycerol 3-phosphate + ADP  (cytosol)
   Genes: QKW68304.1